Aminobenzoate degradation in Rothia mucilaginosa (strain DY-18)
Subsystem of Path2Models BMID000000141962, a genome-scale metabolic model of Rothia mucilaginosa (strain DY-18). It holds 6 reactions and 3 genes.
The model assigns no subsystems; reactions are grouped by the KEGG pathway of their KEGG reaction, so a group may be only a fragment of its pathway. Arrows are two-way because the pipeline did not curate directions.

1. R07697, EC 1.14.-.-
   boric acid + phenol <-> phenylboronic acid + dioxygen  (intracellular)
   Genes: RMDY18_19040

2. R05265, EC 1.14.-.-
   3 H(+) + 2-hydroxy-4-nitrophenolate + dioxygen <-> nitrite + H2O + benzene-1,2,4-triol  (intracellular)
   Genes: RMDY18_19040

3. nitrobenzene 1,2-dioxygenase, EC 1.14.-.-
   H(+) + dioxygen + nitrobenzene <-> nitrite + catechol  (intracellular)
   Genes: RMDY18_19040

4. aniline dioxygenase, EC 1.14.-.-
   dioxygen + aniline <-> NH4(+) + catechol  (intracellular)
   Genes: RMDY18_19040

5. Benzoyl phosphate phosphohydrolase, EC 3.6.1.7
   H2O + Benzoyl phosphate <-> 2 H(+) + benzoate + phosphate  (intracellular)
   Genes: RMDY18_18450

6. (S)-3-Hydroxybutanoyl-CoA hydro-lyase, EC 4.2.1.-, 4.2.1.116, 4.2.1.17, 4.2.1.55
   H2O + crotonoyl-CoA(4-) <-> (S)-3-hydroxybutanoyl-CoA(4-)  (intracellular)
   Genes: MetaCyc_GH63_869_MONOMER